AGORA 1.03 Bifidobacterium bifidum PRL2010: genome-scale metabolic model of Bifidobacterium bifidum PRL2010
AGORA reconstructs the metabolism of human gut microbes semi-automatically (Magnusdottir et al. 2017, PMID 27893703).

The model has 1128 reactions, 990 metabolites and 508 genes. Metabolites by compartment: cytosol 840, extracellular space 150.

Subsystems (reactions, genes):
- Exchange/demand reaction: 166, 111
- Transport, extracellular: 134, 48
- Glycerophospholipid metabolism: 119, 11
- Fatty acid synthesis: 98, 7
- Nucleotide interconversion: 55, 20
- Cell wall biosynthesis: 31, 19
- Lipopolysaccharide biosynthesis: 30, 2
- Glycolysis/gluconeogenesis: 27, 20
- Folate metabolism: 26, 16
- Valine, leucine, and isoleucine metabolism: 21, 11
- Ubiquinone and other terpenoid-quinone biosynthesis: 20, 2
- Peptide metabolism: 18, 3
- Methionine and cysteine metabolism: 17, 12
- Pentose phosphate pathway: 17, 11
- NAD metabolism: 17, 13
- Citric acid cycle: 16, 7
- O-Glycan degradation: 15, 0
- Glycine, serine, alanine, and threonine metabolism: 14, 15
- Arginine and proline metabolism: 13, 18
- Pyruvate metabolism: 13, 12
- Aminosugar metabolism: 13, 14
- Terpenoid backbone biosynthesis: 13, 8
- Purine synthesis: 12, 10
- Histidine metabolism: 12, 11
- Thiamine metabolism: 11, 8
- Pyrimidine synthesis: 11, 18
- Phenylalanine metabolism: 11, 11
- Vitamin B12 metabolism: 10, 0
- Starch and sucrose metabolism: 9, 3
- Tryptophan metabolism: 9, 7
- Plant polysaccharide degradation: 9, 1
- Lysine metabolism: 9, 9
- Alanine and aspartate metabolism: 8, 15
- Fructose and mannose metabolism: 8, 2
- Vitamin B6 metabolism: 7, 6
- CoA synthesis: 7, 6
- Galactose metabolism: 7, 12
- Glyoxylate and dicarboxylate metabolism: 7, 3
- Urea cycle: 6, 3
- Pyrimidine catabolism: 6, 2
- Heme synthesis: 6, 0
- Vitamin B2 metabolism: 6, 6
- Pentose and glucuronate interconversions: 5, 5
- Glutamate metabolism: 5, 6
- Purine catabolism: 4, 6
- Propanoate metabolism: 4, 8
- Nucleotide salvage pathway: 4, 3
- Bile acid metabolism: 4, 1
- Reactions with no subsystem: 3, 9
- Oxidative phosphorylation: 3, 2
- Tyrosine metabolism: 3, 2
- Inositol phosphate metabolism: 3, 1
- Unassigned: 3, 2
- beta-Alanine metabolism: 2, 1
- Butanoate metabolism: 2, 3
- Fatty acid oxidation: 2, 0
- Biotin metabolism: 2, 3
- Cholesterol metabolism: 2, 1
- Nucleotide sugar metabolism: 2, 4
- tRNA Charging: 2, 1
- Aminobenzoate degradation: 1, 1
- Glutathione metabolism: 1, 3
- Benzoate degradation: 1, 2
- Tetrahydrobiopterin metabolism: 1, 1
- Miscellaneous: 1, 1
- Lipoate metabolism: 1, 1
- ROS detoxification: 1, 1
- Others: 1, 1
- Sulfur metabolism: 1, 1

Biomass reaction biomass345: 0.0030965 10-Formyltetrahydrofolate + 0.0030965 2-Demethylmenaquinone 8 + 0.0030965 5-Methyltetrahydrofolate + 0.0030965 acyl carrier protein + 0.025011 Peptidoglycan polymer (n subunits) + 0.0030965 Adenosylcobalamin + 0.42793 L-alanine + 0.0030965 S-Adenosyl-L-methionine + 0.2467 L-argininium(1+) + 0.20083 L-asparagine + 0.20083 L-aspartate(1-) + 40.1102 ATP + 0.0030965 calcium(2+) + 0.0030965 Chloride + 0.010648 cardiolipin (tetraoctadecanoyl, n-C18:0) + 0.010648 cardiolipin (14-methyl-hexadecanoyl, anteiso-C17) + 0.010648 cardiolipin (15-methyl-hexadecanoyl, iso-C17) + 0.0030965 Coenzyme A + 0.0030965 Co2+ + 0.025011 core oligosaccharide lipid A + 0.084104 CTP + 0.0030965 Cu2+ + 0.076146 L-cysteine + 0.016021 dATP + 0.016021 dCTP + 0.016021 dGTP + DNA replication + 0.016021 dTTP + 0.0030965 Flavin adenine dinucleotide oxidized + 0.0030965 Fe2+ + 0.0030965 Fe3+ + 0.21909 L-glutamine + 0.21909 L-glutamate(1-) + 0.50987 Glycine + 0.0030965 Reduced glutathione + 0.13541 GTP + 35.5403 Water + 0.079264 L-histidine + 0.2418 L-isoleucine + 0.0030965 potassium + 0.37539 L-leucine + 0.28544 L-lysinium(1+) + 0.1278 L-methionine + 0.0030965 magnesium + 0.0030965 Mn2+ + 0.0030965 Menaquinone 8 + 0.0030965 Nicotinamide adenine dinucleotide + 0.0030965 Nicotinamide adenine dinucleotide phosphate + 0.010648 phosphatidylethanolamine (dioctadecanoyl, n-C18:0) + 0.010648 Phosphatidylethanolamine (14-methyl-hexadecanoyl, anteiso-C17) + 0.010648 Phosphatidylethanolamine (15-methyl-hexadecanoyl, iso-C17) + 0.010648 Phosphatidylglycerol (dioctadecanoyl, n-C18:0) + 0.010648 Phosphatidylglycerol (14-methyl-hexadecanoyl, anteiso-C17) + 0.010648 Phosphatidylglycerol (15-methyl-hexadecanoyl, iso-C17) + 0.15452 L-phenylalanine + 0.0030965 Protoheme + 0.18435 L-proline + Protein biosynthesis + 0.0030965 Putrescine + 0.0030965 Pyridoxal 5-phosphate + 0.0030965 Ubiquinone-8 + 0.0030965 Riboflavin + RNA transcription + 0.17946 L-serine + 0.0030965 Siroheme + 0.0030965 sulfate + 0.0030965 Spermidine + 0.0030965 5,6,7,8-Tetrahydrofolate + 0.0030965 Thiamine diphosphate + 0.21107 L-threonine + 0.047202 L-tryptophan + 0.12068 L-tyrosine + 0.025011 Undecaprenyl diphosphate + 0.090832 UTP + 0.35223 L-valine + 0.0030965 Zinc => 0.025011 Peptidoglycan polymer (n-1 subunits) + 40 ADP + 0.0030965 apoprotein + Produced biomass + 0.0030965 Cobinamide + 0.0030965 5,6-Dimethylbenzimidazole + 40 proton + 39.9969 hydrogenphosphate + 0.4846 Diphosphate